One subsystem of 40091.23 (emmamglass/PATHGENN), a genome-scale metabolic model of Helcococcus kunzii: 5 reactions and 6 genes.
The model file names no subsystems; reactions are grouped by the subsystem or pathway that their identifiers have in BiGG, VMH, KEGG or MetaCyc, so a group may be only a fragment of its pathway.
Identifiers like css:Cst_c18380 are KEGG genes, often of other species, which seem to stand in for this genome's matching genes.

1. Hydroxymethylpyrimidine Kinase (Phosphorylating), EC 2.7.1.49
   Toxopyrimidine + ATP ⇌ ADP + H+ + 4-Amino-5-phosphomethyl-2-methylpyrimidine  (cytosol)
   Genes: css:Cst_c18380

2. Hydroxymethylpyrimidine Phosphokinase, EC 2.7.4.7
   4-Amino-5-phosphomethyl-2-methylpyrimidine + ATP ⇌ 4-Amino-2-methyl-5-diphosphomethylpyrimidine + ADP  (cytosol)
   Genes: css:Cst_c18380

3. Thiamine Pyrophosphokinase, EC 2.7.6.2
   Thiamin + ATP ⇌ TPP + AMP + H+  (cytosol)
   Genes: pswu:SY83_17655

4. Thiamin Diphosphate Phosphohydrolase, EC 3.6.1.15
   H2O + TPP ⇌ Phosphate + H+ + Thiamine phosphate  (cytosol)
   Genes: psuu:Psuf_007680 or law:LACWKB8_1295 or lsz:JCM16776_1792 or cad:Curi_c16770

5. Rxnqt-4191.D, EC 3.1.3.-, 3.1.3.100, 3.1.3.2
   Thiamine phosphate + H2O → Phosphate + H+ + Thiamin  (cytosol)
   Genes: psuu:Psuf_007680 or law:LACWKB8_1295 or lsz:JCM16776_1792 or cad:Curi_c16770

Genes: pswu:SY83_17655, psuu:Psuf_007680, law:LACWKB8_1295, lsz:JCM16776_1792, cad:Curi_c16770, css:Cst_c18380

Subsystem: Thiamine metabolism